658086.0 (lanl/friendlyNets): Valine, leucine and isoleucine biosynthesis
Organism: Lachnospiraceae bacterium 3_1_57FAA_CT1
10 reactions and 15 genes.
The model file names no subsystems; reactions are grouped by the subsystem or pathway that their identifiers have in BiGG, VMH, KEGG or MetaCyc, so a group may be only a fragment of its pathway.

1. acetyl-CoA:3-methyl-2-oxobutanoate C-acetyltransferase (thioester-hydrolysing, carboxymethyl-forming), EC 2.3.3.13, 4.1.3.12
   H2O + Acetyl-CoA + 3-Methyl-2-oxobutanoate -> 2-Isopropylmalate + CoA + H+  (cytosol)
   Genes: EGN40244.1 or EGN41959.1

2. 2-Isopropylmalate hydro-lyase, EC 4.2.1.33
   2-Isopropylmalate <-> H2O + 2-Isopropylmaleate  (cytosol)
   Genes: (EGN40726.1 and EGN40725.1) or EGN40725.1 or EGN40726.1

3. 3-Isopropylmalate hydro-lyase, EC 4.2.1.33
   3-Isopropylmalate <-> 2-Isopropylmaleate + H2O  (cytosol)
   Genes: (EGN40726.1 and EGN40725.1) or EGN40725.1 or EGN40726.1

4. (R)-2,3-Dihydroxy-3-methylpentanoate:NADP+ oxidoreductase (isomerizing), EC 1.1.1.86
   2,3-Dihydroxy-3-methylvalerate + NADP <-> (R)-3-Hydroxy-3-methyl-2-oxopentanoate + NADPH + H+  (cytosol)
   Genes: EGN40723.1

5. 3-Isopropylmalate:NAD+ oxidoreductase, EC 1.1.1.85
   NAD + 3-Isopropylmalate <-> 2-isopropyl-3-oxosuccinate + NADH + H+  (cytosol)
   Genes: EGN40857.1

6. 2-Oxo-4-methyl-3-carboxypentanoate decarboxylation
   H+ + 2-isopropyl-3-oxosuccinate -> CO2 + 4MOP  (cytosol)

7. (R)-2,3-Dihydroxy-3-methylpentanoate hydro-lyase, EC 4.2.1.9
   2,3-Dihydroxy-3-methylvalerate -> H2O + 3MOP  (cytosol)
   Genes: EGN33746.1 or EGN31514.1 or EGN40858.1

8. (2R,3S)-3-methylmalate:NAD+ oxidoreductase, EC 1.1.1.85
   NADH + CO2 + 2-Oxobutyrate <-> D-erythro-3-Methylmalate + NAD  (cytosol)
   Genes: EGN40857.1

9. (R)-2,3-Dihydroxy-3-methylbutanoate:NADP+ oxidoreductase (isomerizing), EC 1.1.1.86
   NADP + 2,3-Dihydroxy-isovalerate <-> 2-Oxo-3-hydroxyisovalerate + NADPH + H+  (cytosol)
   Genes: EGN40723.1

10. pyruvate:2-oxobutanoate acetaldehydetransferase (decarboxylating), EC 2.2.1.6
   Pyruvate + H+ + 2-Oxobutyrate -> 2-Aceto-2-hydroxybutanoate + CO2  (cytosol)
   Genes: EGN40720.1 or EGN40859.1 or EPC05114.1 or EGN40169.1 or EGN40722.1 or EGN40721.1

Genes: EGN40244.1, EGN41959.1, EGN40723.1, EGN40726.1, EGN40725.1, EGN40857.1, EGN33746.1, EGN31514.1, EGN40858.1, EGN40720.1, EGN40859.1, EPC05114.1, EGN40169.1, EGN40722.1, EGN40721.1